Gut microbiome atlas model msp_0295, a genome-scale metabolic model of Desulfovibrio fairfieldensis (metagenomic species pangenome msp_0295): subsystems with one or two reactions
The model file names no subsystems; reactions are grouped by the subsystem or pathway that their identifiers have in BiGG, VMH, KEGG or MetaCyc, so a group may be only a fragment of its pathway.

(aminomethyl)phosphonate degradation
- H2O + PPi -> 2 Phosphate + 2 H+ in the cytosol. Pyrophosphate phosphohydrolase (EC 3.6.1.1), no gene assigned.

pyruvate fermentation to acetate and lactate I
- NAD + CoA + Pyruvate -> NADH + CO2 + Acetyl-CoA in the cytosol. pyruvate:NAD+ 2-oxidoreductase (CoA-acetylating) (EC 1.2.4.1, 1.8.1.4, 2.3.1.12, 1.2.1.51), no gene assigned.

superoxide radicals degradation
- 2 O2- -> O2 + H2O2 in the cytosol. Superoxide:superoxide oxidoreductase (EC 1.15.1.1), no gene assigned.

Carbon fixation pathways in prokaryotes
- Acetyl-CoA + Oxaloacetate -> (3S)-Citryl-CoA in the cytosol. (3S)-Citryl-CoA oxaloacetate-lyase (EC 4.1.3.34), no gene assigned.

superpathway of chorismate metabolism
- H2O + GTP -> Formate + H+ + 7,8-Dihydroneopterin 3'-triphosphate in the cytosol. GTP 7,8-8,9-dihydrolase (EC 3.5.4.16), no gene assigned.

S-methyl-5-thio-alpha-D-ribose 1-phosphate degradation II
- MTTL + O-Acetyl-L-homoserine -> Acetate + L-Methionine + H+ in the cytosol. O-Acetyl-L-homoserine acetate-lyase (adding methanethiol) (EC 2.5.1.49, 4.2.99.10), no gene assigned.

beta-alanine biosynthesis II
- ATP + CoA + H+ + Propionate -> PPi + AMP + Propionyl-CoA in the cytosol. Propanoate:CoA ligase (AMP-forming) (EC 6.2.1.17, 6.2.1.1), no gene assigned.

choline-O-sulfate degradation
- H2O + Choline sulfate -> Sulfate + H+ + Choline in the cytosol. Choline sulfate sulfohydrolase (EC 3.1.6.6), no gene assigned.

Carbon fixation in photosynthetic organisms
- D-fructose-6-phosphate + Glyceraldehyde3-phosphate <-> D-Xylulose5-phosphate + D-Erythrose4-phosphate in the cytosol. D-Fructose 6-phosphate:D-glyceraldehyde-3-phosphate glycolaldehyde (EC 2.2.1.1), no gene assigned.
- Sedoheptulose 1,7-bisphosphate <-> Glycerone-phosphate + D-Erythrose4-phosphate in the cytosol. Sedoheptulose 1,7-bisphosphate D-glyceraldehyde-3-phosphate-lyase (EC 4.1.2.13), no gene assigned.

Aminobenzoate degradation
- H+ + 4-Hydroxybenzoate -> CO2 + Phenol in the cytosol. 4-Hydroxybenzoate carboxy-lyase (EC 4.1.1.61), no gene assigned.
- H2O + Benzamide -> NH3 + Benzoate in the cytosol. Acylamide aminohydrolase (EC 3.5.1.4), no gene assigned.

Synthesis and degradation of ketone bodies
- HMG-CoA <-> Acetyl-CoA + Acetoacetate in the cytosol. (S)-3-Hydroxy-3-methylglutaryl-CoA acetoacetate-lyase (EC 4.1.3.4), no gene assigned.
- NAD + (R)-3-Hydroxybutanoate <-> NADH + H+ + Acetoacetate in the cytosol. (R)-3-Hydroxybutanoate:NAD+ oxidoreductase (EC 1.1.1.30), no gene assigned.

Biosynthesis of siderophore group nonribosomal peptides
- NAD + 2,3-Dihydroxy-2,3-dihydrobenzoate -> NADH + H+ + 2,3-Dihydroxybenzoate in the cytosol. 2,3-dihydro-2,3-dihydroxybenzoate:NAD+ oxidoreductase (EC 1.3.1.28), no gene assigned.

succinoglycan biosynthesis
- UDP-galactose + Undecaprenylphosphate <-> UMP + alpha-D-Galactosyl-diphosphoundecaprenol in the cytosol. UDP galactose:undecaprenyl-phosphate galactose phosphotransferase (EC 2.7.8.6), no gene assigned.

L-idonate degradation
- NADH + H+ + 5-Dehydrogluconate -> NAD + GLCN in the cytosol. D-Gluconate:NAD+ 5-oxidoreductase (EC 1.1.1.69), no gene assigned.
- NADPH + H+ + 5-Dehydrogluconate -> NADP + GLCN in the cytosol. D-Gluconate:NADP+ 5-oxidoreductase (EC 1.1.1.69), no gene assigned.

sedoheptulose bisphosphate bypass
- ATP + Sedoheptulose7-phosphate -> ADP + Sedoheptulose 1,7-bisphosphate in the cytosol. ATP:Sedoheptulose 7-phosphate 1-phosphotransferase (EC 2.7.1.11), no gene assigned.

L-lysine biosynthesis I
- Pyruvate + L-Aspartate4-semialdehyde -> 2 H2O + H+ + Dihydrodipicolinate in the cytosol. L-Aspartate-4-semialdehyde hydro-lyase (adding pyruvate and (EC 4.2.1.52), no gene assigned.

C5-Branched dibasic acid metabolism
- ATP + CoA + Itaconate <-> ADP + Phosphate + Itaconyl-CoA in the cytosol. Itaconate:CoA ligase (ADP-forming) (EC 6.2.1.5), no gene assigned.
- Succinyl-CoA + Itaconate <-> Succinate + Itaconyl-CoA in the cytosol. Succinyl-CoA:citramalate CoA-transferase (EC 2.8.3.7), no gene assigned.

glycocholate metabolism (bacteria)
- NADH + H+ + 3alpha,12alpha-Dihydroxy-7-oxo-5beta-cholanate -> NAD + Cholate in the cytosol. 3alpha,7alpha,12alpha-Trihydroxy-5beta-cholanate:NAD+ (EC 1.1.1.159), no gene assigned.

phenylmercury acetate degradation
- NADP + Hg -> NADPH + H+ + Hg2+ in the cytosol. Hg:NADP+ oxidoreductase (EC 1.16.1.1), no gene assigned.

Furfural degradation
- ATP + CoA + H+ + 2-Furoate -> PPi + AMP + 2-Furoyl-CoA in the cytosol. 2-Furoate:CoA ligase (AMP-forming) (EC 6.2.1.31), no gene assigned.

superpathway of seleno-compound metabolism
- O-Acetyl-L-serine + Selenide <-> Acetate + H+ + Selenocysteine in the cytosol. O3-Acetyl-L-serine acetate-lyase (adding hydrogen sulfide) (EC 2.5.1.47), no gene assigned.

Caprolactam degradation
- H2O + 2-Oxepanone -> H+ + 6-Hydroxyhexanoate in the cytosol. epsilon-Caprolactone lactonohydrolase (EC 3.1.1.17), no gene assigned.
- H+ + N-Cyclohexylformamide <-> H2O + Cyclohexyl isocyanide in the cytosol. N-cyclohexylformamide hydro-lyase (EC 4.2.1.103), no gene assigned.

arachidonate metabolites biosynthesis
- H2O + Leukotriene C4 <-> L-Glutamate + LTD4 in the cytosol. (5-Glutamyl)-peptide:amino-acid 5-glutamyltransferase (EC 2.3.2.2), no gene assigned.

enterobacterial common antigen biosynthesis
- 2-Oxoglutarate + dTDP-4-amino-4,6-dideoxy-D-galactose -> L-Glutamate + dTDP-4-oxo-6-deoxy-D-glucose in the cytosol. dTDP-4-amino-4,6-dideoxy-D-galactose:2-oxoglutarate aminotransferase (EC 2.6.1.59, 2.6.1.33), no gene assigned.

lactose degradation II
- H2O + 3-Ketolactose -> beta-D-Glucose + 3-Keto-beta-D-galactose in the cytosol. 3-Ketolactose galactohydrolase (EC 3.2.1.23), no gene assigned.

Chlorocyclohexane and chlorobenzene degradation
- NAD + 2,5-Dichloro-2,5-cyclohexadiene-1,4-diol -> NADH + H+ + 2,5-Dichlorohydroquinone in the cytosol. 2,5-dichloro-2,5-cyclohexadiene-1,4-diol:NAD+ oxidoreductase (EC 1.3.1.-), no gene assigned.
- H2O + Chloroacetic acid <-> H+ + Cl- + Glycolate in the cytosol. Chloroacetic acid halidohydrolase (EC 3.8.1.2, 3.8.1.3), no gene assigned.

Styrene degradation
- H2O + Acrylamide -> NH3 + Acrylate in the cytosol. AMID5 (EC 3.5.1.4), no gene assigned.

poly(ribitol phosphate) wall teichoic acid biosynthesis I (B. subtilis)
- UDP-N-acetyl-D-mannosamine + Undecaprenyl diphospho N-acetyl-glucosamine <-> UDP + N-Acetyl-beta-D-mannosaminyl-1,4-N-acetyl-D- glucosaminyldiphosphoundecaprenol in the cytosol. UDP-N-acetyl-D-mannosamine:N-acetyl-beta-D- (EC 2.4.1.187), no gene assigned.

Butirosin and neomycin biosynthesis
- NADH + FMN + H+ -> NAD + FMNH2 in the cytosol. FMNH2:NAD+ oxidoreductase (EC 1.5.1.29), no gene assigned.
- NADPH + FMN + H+ -> NADP + FMNH2 in the cytosol. FMNH2:NADP+ oxidoreductase (EC 1.5.1.29), no gene assigned.

Biosynthesis of ansamycins
- ribose-5-phosphate + Aminofructose 6-phosphate -> Sedoheptulose7-phosphate + Iminoerythrose 4-phosphate in the cytosol. sedoheptulose-7-phosphate:D-glyceraldehyde-3-phosphate (EC 2.2.1.1), no gene assigned.

Biosynthesis of vancomycin group antibiotics
- H+ + Pyridoxamine phosphate + dTDP 1-ester with (6R)-5,6-dihydro-4-hydroxy-6-methyl-5-oxo-2H-pyran <-> Pyridoxal phosphate + dTDP-3-amino-2,3,6-trideoxy-D-threo-hexopyranos-4-ulose in the cytosol. rxn04480, no gene assigned.
- FMN + (S)-4-Hydroxymandelate -> FMNH2 + 4-Hydroxybenzoylformate in the cytosol. rxn04482, no gene assigned.

Bisphenol degradation
- Acetate + Quinol -> H2O + 4-Hydroxyphenylacetate in the cytosol. aryl-ester hydrolase (EC 3.1.1.2), no gene assigned.

Naphthalene degradation
- NADH + H+ + 1-Naphthaldehyde -> NAD + 1-Naphthalenemethanol in the cytosol. alcohol:NAD+ oxidoreductase (EC 1.1.1.1), no gene assigned.
- NADH + H+ + 2-Naphthaldehyde -> NAD + (2-Naphthyl)methanol in the cytosol. alcohol:NAD+ oxidoreductase (EC 1.1.1.1), no gene assigned.

Metabolism of xenobiotics by cytochrome P450
- NADP + 1,2-Dihydronaphthalene-1,2-diol -> NADPH + H+ + 1,2-Naphthalenediol in the cytosol. 1,2-Dihydronaphthalene-1,2-diol dehydrogenase (EC 1.3.1.20), no gene assigned.

colanic acid building blocks biosynthesis
- GDP-4-dehydro-D-rhamnose <-> GDP-4-keto-6-L-deoxygalactose in the cytosol. rxn04865 (EC 1.1.1.271), no gene assigned.

adenosylcobalamin biosynthesis II (aerobic)
- S-Adenosyl-homocysteine + H+ + Precorrin 2 -> S-Adenosyl-L-methionine + Precorrin 1 in the cytosol. S-adenosyl-L-methionine:precorrin-1 C-methyltransferase (EC 2.1.1.107), no gene assigned.
- S-Adenosyl-homocysteine + H+ + Precorrin 1 -> S-Adenosyl-L-methionine + UroporphyrinogenIII in the cytosol. S-adenosyl-L-methionine:uroporphyrinogen-III C-methyltransferase (EC 2.1.1.107), no gene assigned.

glycine betaine biosynthesis IV (from glycine)
- S-Adenosyl-L-methionine + Sarcosine -> S-Adenosyl-homocysteine + H+ + Dimethylglycine in the cytosol. S-adenosyl-L-methionine:sarcosine N-methyltransferase (EC 2.1.1.156, 2.1.1.157), no gene assigned.

tetrahydropteridine recycling
- NAD + Tetrahydropteridine -> NADH + H+ + Dihydropteridine in the cytosol. 5,6,7,8-tetrahydropteridine:NADH+ oxidoreductase (EC 1.5.1.34), no gene assigned.
- NADP + Tetrahydropteridine -> NADPH + H+ + Dihydropteridine in the cytosol. 5,6,7,8-tetrahydropteridine:NADPH+ oxidoreductase (EC 1.5.1.34), no gene assigned.

Penicillin and cephalosporin biosynthesis
- H2O + O2 + Cephalosporin C -> NH3 + H2O2 + 7-(5-Carboxyl-5-oxopentanyl)aminocephalosporinate in the cytosol. cephalosporin C:oxygen oxidoreductase (deaminating) (EC 1.4.3.3), no gene assigned.
- H2O + Penam -> H+ + Penicilloic acid in the cytosol. Penicillin hydrolase (EC 3.5.2.6), no gene assigned.

long-chain fatty acid activation
- ATP + CoA + H+ + Myristic acid -> PPi + AMP + Myristoyl-CoA in the cytosol. fatty-acid--CoA ligase (tetradecanoate) (EC 6.2.1.3), no gene assigned.

hydrogen oxidation II (aerobic, NAD)
- NAD + H2 -> NADH + H+ in the cytosol. Hydrogen:NAD+ oxidoreductase (EC 1.12.1.2), no gene assigned.

N-Glycan biosynthesis
- GDP-mannose + Dolichyl phosphate <-> GDP + Dolichyl phosphate D-mannose in the cytosol. GDPmannose:dolichyl-phosphate O-beta-D-mannosyltransferase (EC 2.4.1.83), no gene assigned.

Ether lipid metabolism
- Acyl-CoA + 1-Alkyl-sn-glycero-3-phosphate -> CoA + 2-Acyl-1-alkyl-sn-glycero-3-phosphate in the cytosol. Acetyl-CoA:1-alkyl-sn-glycero-3-phosphate 2-O-acetyltransferase (EC 2.3.1.51), no gene assigned.

Glycosphingolipid biosynthesis - ganglio series
- H2O + GM2 -> N-Acetyl-D-chondrosamine + GM3 in the cytosol. N-Acetyl-D-galactosaminyl-(N-acetylneuraminyl)-D-galactosyl-D- (EC 3.2.1.52), no gene assigned.

hydrogen oxidation III (anaerobic, NADP)
- NADP + H2 -> NADPH + H+ in the cytosol. hydrogen:NADP+ oxidoreductase (EC 1.12.1.2), no gene assigned.

UREA CYCLE
- 2 ATP + NH3 + H2CO3 -> 2 ADP + Phosphate + H+ + Carbamoylphosphate in the cytosol. rxn07456 (EC 6.3.5.5), no gene assigned.

Biosynthesis of unsaturated fatty acids
- NADPH + H+ + 3-Oxostearoyl-CoA -> NADP + 3-Hydroxystearoyl-CoA in the cytosol. rxn07573 (EC 1.1.1.-), no gene assigned.

Lipoic acid metabolism
- ATP + H+ + Lipoate <-> PPi + Lipoyl-AMP in the cytosol. ATP:lipoate adenylyltransferase (EC 2.7.7.63), no gene assigned.
- Lipoyl-AMP + Apoprotein -> AMP + H+ + Protein N6-(lipoyl)lysine in the cytosol. rxn07585 (EC 2.7.7.63), no gene assigned.

heptadecane biosynthesis
- ATP + H+ + ocdca + ACP <-> PPi + AMP + Octadecanoyl-ACP in the cytosol. acyl-[acyl-carrier-protein] synthetase  (n-C18:0) (EC 6.2.1.20), no gene assigned.

9-decynoate biosynthesis
- ATP + H+ + Decanoate + ACP <-> PPi + AMP + Decanoyl-ACP in the cytosol. acyl-[acyl-carrier-protein] synthetase  (n-C10:0) (EC 6.2.1.20), no gene assigned.

superpathway of cytosolic glycolysis (plants), pyruvate dehydrogenase and TCA cycle
- NAD + CoA + 2-Oxoglutarate -> NADH + CO2 + Succinyl-CoA in the cytosol. 2-Oxogluterate dehydrogenase (EC 1.2.4.2, 1.8.1.4, 2.3.1.61), no gene assigned.

superpathway of fatty acid biosynthesis II (plant)
- NADH + H+ + (2E)-Hexadecenoyl-[acp] -> NAD + Palmitoyl-ACP in the cytosol. enoyl-[acyl-carrier-protein] reductase (NADH) (n-C16:0) (EC 1.3.1.9), no gene assigned.

palmitate biosynthesis I (animals and fungi)
- NADPH + H+ + (2E)-Hexadecenoyl-[acp] -> NADP + Palmitoyl-ACP in the cytosol. enoyl-[acyl-carrier-protein] reductase (NADPH) (n-C16:0) (EC 1.3.1.10), no gene assigned.

superpathway of branched chain amino acid biosynthesis
- NADPH + H+ + 2-Aceto-2-hydroxybutanoate -> NADP + 2,3-Dihydroxy-3-methylvalerate in the cytosol. ketol-acid reductoisomerase (2-Acetolactate) (EC 1.1.1.86), no gene assigned.

superpathway of methylglyoxal degradation
- D-Lactate + Ubiquinone-8 -> Pyruvate + Ubiquinol-8 in the cytosol. D-lactate dehydrogenase (EC 1.1.2.4), no gene assigned.

Xylene degradation
- NAD + CoA + Propanal -> NADH + H+ + Propionyl-CoA in the cytosol. methylmalonate-semialdehyde dehydrogenase (propanol) (EC 1.2.1.27), no gene assigned.

superpathway of phospholipid biosynthesis I (bacteria)
- Glycerol-3-phosphate + strcoa -> CoA + 1-octadecanoyl-sn-glycerol 3-phosphate in the cytosol. stearoyl-glycerol-3-phosphate O-acyltransferase (EC 2.3.1.15), no gene assigned.

Flavone and flavonol biosynthesis
- H2O + Luteolin 7-O-[beta-D-glucuronosyl-(1->2)-beta-D-glucuronide]-4'-O-beta-D- glucuronide -> Glucuronate + Luteolin 7-O-beta-D-diglucuronide in the cytosol. beta-D-glucuronoside glucuronosohydrolase (EC 3.2.1.31), no gene assigned.

Arachidonic acid metabolism
- Leukotriene C4 + Amino acid <-> LTD4 + 5-L-Glutamyl amino acid in the cytosol. (5-Glutamyl)-peptide:amino-acid 5-glutamyltransferase (EC 2.3.2.2), no gene assigned.

sulfide oxidation III (persulfide dioxygenase)
- H2O + O2 + S-Sulfanylglutathione -> GSH + Sulfite in the cytosol. S-sulfanylglutathione:oxygen oxidoreductase (EC 1.13.11.18), no gene assigned.

Chloroalkane and chloroalkene degradation
- NAD + trans-3-Chloro-2-propene-1-ol <-> NADH + H+ + 3-Chloroallyl aldehyde in the cytosol. trans-3-Chloro-2-propene-1-ol:NAD+ oxidoreductase (EC 1.1.1.1), no gene assigned.
- NAD + cis-3-Chloro-2-propene-1-ol <-> NADH + H+ + cis-3-Chloroallyl aldehyde in the cytosol. cis-3-Chloro-2-propene-1-ol:NAD+ oxidoreductase (EC 1.1.1.1), no gene assigned.

ketogluconate metabolism
- NADP + L-Sorbosonate <-> NADPH + H+ + 2,5-diketo-D-gluconate in the cytosol. 2-dehydro-L-idonate:NADP+ 5-oxidoreductase (EC 1.1.1.274), no gene assigned.

Limonene and pinene degradation
- H2O + (4S,7R)-4-Isopropenyl-7-methyl-2-oxo-oxepanone -> (3S)-6-Hydroxy-3-isopropenyl-heptanoate in the cytosol. 4-isopropenyl-7-methyloxepan-2-one lactonohydrolase (EC 3.1.1.83), no gene assigned.

ATP biosynthesis
- ADP [cytosol] + Phosphate [cytosol] + 4 H+ [extracellularC] -> H2O [cytosol] + ATP [cytosol] + 3 H+ [cytosol]. ATP synthase (four protons for one ATP) (periplasm) (EC 3.6.3.14, 7.1.2.2), no gene assigned.

L-leucine degradation I
- ADP + Phosphate + Isovaleryl-CoA -> ATP + CoA + Isovaleric acid in the cytosol. 4-Methyl-2-oxopentanoate:NAD+ oxidoreductase (EC 1.2.1.25), no gene assigned.